ecModel_batch (SysBioChalmers/EnzymeConstrained_humanModels): Protein modification
Organism: Homo sapiens
108 reactions and 106 genes.

1. (No1)
   omega-N-(ADP-D-ribosyl)-L-arginine [cytosol] + H2O [cytosol] + 0.00013228 prot_P54922 [extracellular] -> L-arginine [cytosol] + ADP-ribose [cytosol]
   Genes: ADPRH

2. (No1)
   L-arginine [cytosol] + H2O [cytosol] + 1.8227e-05 prot_Q9UM07 [extracellular] -> L-citrulline [cytosol] + NH3 [cytosol]
   Genes: PADI4

3. (No1)
   H2O [cytosol] + N(omega)-(ADP-D-ribosyl)-L-arginine [cytosol] + 0.00013228 prot_P54922 [extracellular] -> ADP-ribose [cytosol] + arginine [cytosol]
   Genes: ADPRH

4. HMR_7621
   arginine -> L-arginine + H+ + H2O  (cytosol)

5. (arm)
   L-tyrosine + ATP -> pmet_HMR_7617  (cytosol)
   Genes: (MAP2K2 and MAP2K1) or DYRK4 or BTK or FYN or CLK1 or MAP2K3 or TNK2 or MAP2K4 or FGFR2 or TESK2 or MAP2K7 or TYRO3 or ABL1 or CSK or TYK2 or TESK1 or TTK or CLK4 or ZAP70 or DYRK2 or EPHB2 or BLK or MAP2K5 or IGF1R or NTRK3 or ABL2 or MERTK or KIT or DYRK1A or FGFR4 or JAK1 or RYK or MST1R or LMTK2 or SYK or SPRYD3 or PBK or INSR or PEAK1 or TNK1 or YES1 or CLK2 or CLK3 or ROR1 or EPHB4 or DDR1 or LYN or PRAG1

6. (No1)
   pmet_HMR_7617 [cytosol] + 0.003268 prot_P36507 [extracellular] + 0.003268 prot_Q02750 [extracellular] -> tyrosine-phosphate [cytosol] + ADP [cytosol]
   Genes: MAP2K2 and MAP2K1

7. (arm)
   tyrosine-phosphate + H2O -> pmet_HMR_7618  (cytosol)
   Genes: PTPRU or EYA2 or PTPN18 or PTPN23 or PTPRC or DUSP12 or SSH1 or PTPN4 or MTMR3 or CDKN3 or CDC25B or EYA1 or DUSP3 or PTPMT1 or DUSP16 or PTPN6 or PTP4A1 or EPM2A or DUSP22 or DNAJC6 or DUSP1 or DUSP4 or PTPRB or PTPN12 or STYXL1 or PTPRA or DUSP5 or DUSP6 or SSH2 or PTPRF or DUSP10 or ACP1 or PTPN7 or DUSP11 or PTPRJ or PTPRK or DUSP2 or EYA3 or CDC25C or DUSP23 or CDC25A or DUSP7 or PTPN9 or SSH3 or PTPRM or PTPN2 or PTPN11 or PTP4A2 or PTP4A3 or DUSP8 or DUSP28 or PTPN1 or CHMP4A or TPTE or DUSP14

8. (No1)
   pmet_HMR_7618 [cytosol] + 1.0767e-06 prot_Q92729 [extracellular] -> L-tyrosine [cytosol] + Pi [cytosol]
   Genes: PTPRU

9. (No2)
   pmet_HMR_7618 [cytosol] + 1.0767e-06 prot_O00167 [extracellular] -> L-tyrosine [cytosol] + Pi [cytosol]
   Genes: EYA2

10. (No3)
   pmet_HMR_7618 [cytosol] + 1.0767e-06 prot_Q99952 [extracellular] -> L-tyrosine [cytosol] + Pi [cytosol]
   Genes: PTPN18

11. (No4)
   pmet_HMR_7618 [cytosol] + 1.0767e-06 prot_Q9H3S7 [extracellular] -> L-tyrosine [cytosol] + Pi [cytosol]
   Genes: PTPN23

12. (No5)
   pmet_HMR_7618 [cytosol] + 1.0767e-06 prot_P08575 [extracellular] -> L-tyrosine [cytosol] + Pi [cytosol]
   Genes: PTPRC

13. (No6)
   pmet_HMR_7618 [cytosol] + 1.0767e-06 prot_Q9UNI6 [extracellular] -> L-tyrosine [cytosol] + Pi [cytosol]
   Genes: DUSP12

14. (No7)
   pmet_HMR_7618 [cytosol] + 1.0767e-06 prot_Q8WYL5 [extracellular] -> L-tyrosine [cytosol] + Pi [cytosol]
   Genes: SSH1

15. (No8)
   pmet_HMR_7618 [cytosol] + 1.0767e-06 prot_P29074 [extracellular] -> L-tyrosine [cytosol] + Pi [cytosol]
   Genes: PTPN4

16. (No9)
   pmet_HMR_7618 [cytosol] + 2.8607e-07 prot_Q13615 [extracellular] -> L-tyrosine [cytosol] + Pi [cytosol]
   Genes: MTMR3

17. (No10)
   pmet_HMR_7618 [cytosol] + 1.0767e-06 prot_Q16667 [extracellular] -> L-tyrosine [cytosol] + Pi [cytosol]
   Genes: CDKN3

18. (No11)
   pmet_HMR_7618 [cytosol] + 1.0767e-06 prot_P30305 [extracellular] -> L-tyrosine [cytosol] + Pi [cytosol]
   Genes: CDC25B

19. (No12)
   pmet_HMR_7618 [cytosol] + 1.0767e-06 prot_Q99502 [extracellular] -> L-tyrosine [cytosol] + Pi [cytosol]
   Genes: EYA1

20. (No13)
   pmet_HMR_7618 [cytosol] + 1.0767e-06 prot_P51452 [extracellular] -> L-tyrosine [cytosol] + Pi [cytosol]
   Genes: DUSP3

21. (No14)
   pmet_HMR_7618 [cytosol] + 1.0767e-06 prot_Q8WUK0 [extracellular] -> L-tyrosine [cytosol] + Pi [cytosol]
   Genes: PTPMT1

22. (No15)
   pmet_HMR_7618 [cytosol] + 1.0767e-06 prot_Q9BY84 [extracellular] -> L-tyrosine [cytosol] + Pi [cytosol]
   Genes: DUSP16

23. (No16)
   pmet_HMR_7618 [cytosol] + 1.0767e-06 prot_P29350 [extracellular] -> L-tyrosine [cytosol] + Pi [cytosol]
   Genes: PTPN6

24. (No17)
   pmet_HMR_7618 [cytosol] + 1.0767e-06 prot_Q93096 [extracellular] -> L-tyrosine [cytosol] + Pi [cytosol]
   Genes: PTP4A1

25. (No18)
   pmet_HMR_7618 [cytosol] + 2.8607e-07 prot_O95278 [extracellular] -> L-tyrosine [cytosol] + Pi [cytosol]
   Genes: EPM2A

26. (No19)
   pmet_HMR_7618 [cytosol] + 1.0767e-06 prot_Q9NRW4 [extracellular] -> L-tyrosine [cytosol] + Pi [cytosol]
   Genes: DUSP22

27. (No20)
   pmet_HMR_7618 [cytosol] + 1.0767e-06 prot_O75061 [extracellular] -> L-tyrosine [cytosol] + Pi [cytosol]
   Genes: DNAJC6

28. (No21)
   pmet_HMR_7618 [cytosol] + 1.0767e-06 prot_P28562 [extracellular] -> L-tyrosine [cytosol] + Pi [cytosol]
   Genes: DUSP1

29. (No22)
   pmet_HMR_7618 [cytosol] + 1.0767e-06 prot_Q13115 [extracellular] -> L-tyrosine [cytosol] + Pi [cytosol]
   Genes: DUSP4

30. (No23)
   pmet_HMR_7618 [cytosol] + 1.0767e-06 prot_P23467 [extracellular] -> L-tyrosine [cytosol] + Pi [cytosol]
   Genes: PTPRB

31. (No24)
   pmet_HMR_7618 [cytosol] + 1.0767e-06 prot_Q05209 [extracellular] -> L-tyrosine [cytosol] + Pi [cytosol]
   Genes: PTPN12

32. (No25)
   pmet_HMR_7618 [cytosol] + 2.8607e-07 prot_Q9Y6J8 [extracellular] -> L-tyrosine [cytosol] + Pi [cytosol]
   Genes: STYXL1

33. (No26)
   pmet_HMR_7618 [cytosol] + 1.0767e-06 prot_P18433 [extracellular] -> L-tyrosine [cytosol] + Pi [cytosol]
   Genes: PTPRA

34. (No27)
   pmet_HMR_7618 [cytosol] + 1.0767e-06 prot_Q16690 [extracellular] -> L-tyrosine [cytosol] + Pi [cytosol]
   Genes: DUSP5

35. (No28)
   pmet_HMR_7618 [cytosol] + 1.0767e-06 prot_Q16828 [extracellular] -> L-tyrosine [cytosol] + Pi [cytosol]
   Genes: DUSP6

36. (No29)
   pmet_HMR_7618 [cytosol] + 1.0767e-06 prot_Q76I76 [extracellular] -> L-tyrosine [cytosol] + Pi [cytosol]
   Genes: SSH2

37. (No30)
   pmet_HMR_7618 [cytosol] + 1.0767e-06 prot_P10586 [extracellular] -> L-tyrosine [cytosol] + Pi [cytosol]
   Genes: PTPRF

38. (No31)
   pmet_HMR_7618 [cytosol] + 1.0767e-06 prot_Q9Y6W6 [extracellular] -> L-tyrosine [cytosol] + Pi [cytosol]
   Genes: DUSP10

39. (No32)
   pmet_HMR_7618 [cytosol] + 1.0767e-06 prot_P24666 [extracellular] -> L-tyrosine [cytosol] + Pi [cytosol]
   Genes: ACP1

40. (No33)
   pmet_HMR_7618 [cytosol] + 1.0767e-06 prot_P35236 [extracellular] -> L-tyrosine [cytosol] + Pi [cytosol]
   Genes: PTPN7

41. (No34)
   pmet_HMR_7618 [cytosol] + 2.8607e-07 prot_O75319 [extracellular] -> L-tyrosine [cytosol] + Pi [cytosol]
   Genes: DUSP11

42. (No35)
   pmet_HMR_7618 [cytosol] + 1.0767e-06 prot_Q12913 [extracellular] -> L-tyrosine [cytosol] + Pi [cytosol]
   Genes: PTPRJ

43. (No36)
   pmet_HMR_7618 [cytosol] + 1.0767e-06 prot_Q15262 [extracellular] -> L-tyrosine [cytosol] + Pi [cytosol]
   Genes: PTPRK

44. (No37)
   pmet_HMR_7618 [cytosol] + 1.0767e-06 prot_Q05923 [extracellular] -> L-tyrosine [cytosol] + Pi [cytosol]
   Genes: DUSP2

45. (No38)
   pmet_HMR_7618 [cytosol] + 1.0767e-06 prot_Q99504 [extracellular] -> L-tyrosine [cytosol] + Pi [cytosol]
   Genes: EYA3

46. (No39)
   pmet_HMR_7618 [cytosol] + 1.0767e-06 prot_P30307 [extracellular] -> L-tyrosine [cytosol] + Pi [cytosol]
   Genes: CDC25C

47. (No40)
   pmet_HMR_7618 [cytosol] + 1.0767e-06 prot_Q9BVJ7 [extracellular] -> L-tyrosine [cytosol] + Pi [cytosol]
   Genes: DUSP23

48. (No41)
   pmet_HMR_7618 [cytosol] + 1.0767e-06 prot_P30304 [extracellular] -> L-tyrosine [cytosol] + Pi [cytosol]
   Genes: CDC25A

49. (No42)
   pmet_HMR_7618 [cytosol] + 1.0767e-06 prot_Q16829 [extracellular] -> L-tyrosine [cytosol] + Pi [cytosol]
   Genes: DUSP7

50. (No43)
   pmet_HMR_7618 [cytosol] + 1.0767e-06 prot_P43378 [extracellular] -> L-tyrosine [cytosol] + Pi [cytosol]
   Genes: PTPN9

51. (No44)
   pmet_HMR_7618 [cytosol] + 1.0767e-06 prot_Q8TE77 [extracellular] -> L-tyrosine [cytosol] + Pi [cytosol]
   Genes: SSH3

52. (No45)
   pmet_HMR_7618 [cytosol] + 1.0767e-06 prot_P28827 [extracellular] -> L-tyrosine [cytosol] + Pi [cytosol]
   Genes: PTPRM

53. (No46)
   pmet_HMR_7618 [cytosol] + 1.0767e-06 prot_P17706 [extracellular] -> L-tyrosine [cytosol] + Pi [cytosol]
   Genes: PTPN2

54. (No47)
   pmet_HMR_7618 [cytosol] + 1.0767e-06 prot_Q06124 [extracellular] -> L-tyrosine [cytosol] + Pi [cytosol]
   Genes: PTPN11

55. (No48)
   pmet_HMR_7618 [cytosol] + 1.0767e-06 prot_Q12974 [extracellular] -> L-tyrosine [cytosol] + Pi [cytosol]
   Genes: PTP4A2

56. (No49)
   pmet_HMR_7618 [cytosol] + 1.0767e-06 prot_O75365 [extracellular] -> L-tyrosine [cytosol] + Pi [cytosol]
   Genes: PTP4A3

57. (No50)
   pmet_HMR_7618 [cytosol] + 1.0767e-06 prot_Q13202 [extracellular] -> L-tyrosine [cytosol] + Pi [cytosol]
   Genes: DUSP8

58. (No2)
   pmet_HMR_7617 [cytosol] + 5.291e-05 prot_Q9NR20 [extracellular] -> tyrosine-phosphate [cytosol] + ADP [cytosol]
   Genes: DYRK4

59. (No3)
   pmet_HMR_7617 [cytosol] + 5.0505e-06 prot_Q06187 [extracellular] -> tyrosine-phosphate [cytosol] + ADP [cytosol]
   Genes: BTK

60. (No4)
   pmet_HMR_7617 [cytosol] + 5.0505e-06 prot_P06241 [extracellular] -> tyrosine-phosphate [cytosol] + ADP [cytosol]
   Genes: FYN

61. (No5)
   pmet_HMR_7617 [cytosol] + 5.291e-05 prot_P49759 [extracellular] -> tyrosine-phosphate [cytosol] + ADP [cytosol]
   Genes: CLK1

62. (No6)
   pmet_HMR_7617 [cytosol] + 0.003268 prot_P46734 [extracellular] -> tyrosine-phosphate [cytosol] + ADP [cytosol]
   Genes: MAP2K3

63. (No7)
   pmet_HMR_7617 [cytosol] + 5.0505e-06 prot_Q07912 [extracellular] -> tyrosine-phosphate [cytosol] + ADP [cytosol]
   Genes: TNK2

64. (No8)
   pmet_HMR_7617 [cytosol] + 0.003268 prot_P45985 [extracellular] -> tyrosine-phosphate [cytosol] + ADP [cytosol]
   Genes: MAP2K4

65. (No9)
   pmet_HMR_7617 [cytosol] + 5.0505e-06 prot_P21802 [extracellular] -> tyrosine-phosphate [cytosol] + ADP [cytosol]
   Genes: FGFR2

66. (No10)
   pmet_HMR_7617 [cytosol] + 5.291e-05 prot_Q96S53 [extracellular] -> tyrosine-phosphate [cytosol] + ADP [cytosol]
   Genes: TESK2

67. (No11)
   pmet_HMR_7617 [cytosol] + 0.003268 prot_O14733 [extracellular] -> tyrosine-phosphate [cytosol] + ADP [cytosol]
   Genes: MAP2K7

68. (No12)
   pmet_HMR_7617 [cytosol] + 5.0505e-06 prot_Q06418 [extracellular] -> tyrosine-phosphate [cytosol] + ADP [cytosol]
   Genes: TYRO3

69. (No13)
   pmet_HMR_7617 [cytosol] + 5.0505e-06 prot_P00519 [extracellular] -> tyrosine-phosphate [cytosol] + ADP [cytosol]
   Genes: ABL1

70. (No14)
   pmet_HMR_7617 [cytosol] + 5.0505e-06 prot_P41240 [extracellular] -> tyrosine-phosphate [cytosol] + ADP [cytosol]
   Genes: CSK

71. (No15)
   pmet_HMR_7617 [cytosol] + 5.0505e-06 prot_P29597 [extracellular] -> tyrosine-phosphate [cytosol] + ADP [cytosol]
   Genes: TYK2

72. (No16)
   pmet_HMR_7617 [cytosol] + 5.291e-05 prot_Q15569 [extracellular] -> tyrosine-phosphate [cytosol] + ADP [cytosol]
   Genes: TESK1

73. (No17)
   pmet_HMR_7617 [cytosol] + 5.291e-05 prot_P33981 [extracellular] -> tyrosine-phosphate [cytosol] + ADP [cytosol]
   Genes: TTK

74. (No18)
   pmet_HMR_7617 [cytosol] + 5.291e-05 prot_Q9HAZ1 [extracellular] -> tyrosine-phosphate [cytosol] + ADP [cytosol]
   Genes: CLK4

75. (No19)
   pmet_HMR_7617 [cytosol] + 5.0505e-06 prot_P43403 [extracellular] -> tyrosine-phosphate [cytosol] + ADP [cytosol]
   Genes: ZAP70

76. (No20)
   pmet_HMR_7617 [cytosol] + 5.291e-05 prot_Q92630 [extracellular] -> tyrosine-phosphate [cytosol] + ADP [cytosol]
   Genes: DYRK2

77. (No21)
   pmet_HMR_7617 [cytosol] + 5.0505e-06 prot_P29323 [extracellular] -> tyrosine-phosphate [cytosol] + ADP [cytosol]
   Genes: EPHB2

78. (No22)
   pmet_HMR_7617 [cytosol] + 5.0505e-06 prot_P51451 [extracellular] -> tyrosine-phosphate [cytosol] + ADP [cytosol]
   Genes: BLK

79. (No23)
   pmet_HMR_7617 [cytosol] + 0.003268 prot_Q13163 [extracellular] -> tyrosine-phosphate [cytosol] + ADP [cytosol]
   Genes: MAP2K5

80. (No24)
   pmet_HMR_7617 [cytosol] + 5.0505e-06 prot_P08069 [extracellular] -> tyrosine-phosphate [cytosol] + ADP [cytosol]
   Genes: IGF1R

81. (No25)
   pmet_HMR_7617 [cytosol] + 5.0505e-06 prot_Q16288 [extracellular] -> tyrosine-phosphate [cytosol] + ADP [cytosol]
   Genes: NTRK3

82. (No26)
   pmet_HMR_7617 [cytosol] + 5.0505e-06 prot_P42684 [extracellular] -> tyrosine-phosphate [cytosol] + ADP [cytosol]
   Genes: ABL2

83. (No27)
   pmet_HMR_7617 [cytosol] + 5.0505e-06 prot_Q12866 [extracellular] -> tyrosine-phosphate [cytosol] + ADP [cytosol]
   Genes: MERTK

84. (No28)
   pmet_HMR_7617 [cytosol] + 5.0505e-06 prot_P10721 [extracellular] -> tyrosine-phosphate [cytosol] + ADP [cytosol]
   Genes: KIT

85. (No29)
   pmet_HMR_7617 [cytosol] + 5.291e-05 prot_Q13627 [extracellular] -> tyrosine-phosphate [cytosol] + ADP [cytosol]
   Genes: DYRK1A

86. (No30)
   pmet_HMR_7617 [cytosol] + 5.0505e-06 prot_P22455 [extracellular] -> tyrosine-phosphate [cytosol] + ADP [cytosol]
   Genes: FGFR4

87. (No31)
   pmet_HMR_7617 [cytosol] + 5.0505e-06 prot_P23458 [extracellular] -> tyrosine-phosphate [cytosol] + ADP [cytosol]
   Genes: JAK1

88. (No32)
   pmet_HMR_7617 [cytosol] + 5.0505e-06 prot_P34925 [extracellular] -> tyrosine-phosphate [cytosol] + ADP [cytosol]
   Genes: RYK

89. (No33)
   pmet_HMR_7617 [cytosol] + 5.0505e-06 prot_Q04912 [extracellular] -> tyrosine-phosphate [cytosol] + ADP [cytosol]
   Genes: MST1R

90. (No34)
   pmet_HMR_7617 [cytosol] + 1.7361 prot_Q8IWU2 [extracellular] -> tyrosine-phosphate [cytosol] + ADP [cytosol]
   Genes: LMTK2

91. (No35)
   pmet_HMR_7617 [cytosol] + 5.0505e-06 prot_P43405 [extracellular] -> tyrosine-phosphate [cytosol] + ADP [cytosol]
   Genes: SYK

92. (No36)
   pmet_HMR_7617 [cytosol] + 5.0505e-06 prot_Q8NCJ5 [extracellular] -> tyrosine-phosphate [cytosol] + ADP [cytosol]
   Genes: SPRYD3

93. (No37)
   pmet_HMR_7617 [cytosol] + 0.003268 prot_Q96KB5 [extracellular] -> tyrosine-phosphate [cytosol] + ADP [cytosol]
   Genes: PBK

94. (No38)
   pmet_HMR_7617 [cytosol] + 5.0505e-06 prot_P06213 [extracellular] -> tyrosine-phosphate [cytosol] + ADP [cytosol]
   Genes: INSR

95. (No39)
   pmet_HMR_7617 [cytosol] + 5.0505e-06 prot_Q9H792 [extracellular] -> tyrosine-phosphate [cytosol] + ADP [cytosol]
   Genes: PEAK1

96. (No40)
   pmet_HMR_7617 [cytosol] + 5.0505e-06 prot_Q13470 [extracellular] -> tyrosine-phosphate [cytosol] + ADP [cytosol]
   Genes: TNK1

97. (No41)
   pmet_HMR_7617 [cytosol] + 5.0505e-06 prot_P07947 [extracellular] -> tyrosine-phosphate [cytosol] + ADP [cytosol]
   Genes: YES1

98. (No42)
   pmet_HMR_7617 [cytosol] + 5.291e-05 prot_P49760 [extracellular] -> tyrosine-phosphate [cytosol] + ADP [cytosol]
   Genes: CLK2

99. (No43)
   pmet_HMR_7617 [cytosol] + 5.291e-05 prot_P49761 [extracellular] -> tyrosine-phosphate [cytosol] + ADP [cytosol]
   Genes: CLK3

100. (No44)
   pmet_HMR_7617 [cytosol] + 5.0505e-06 prot_Q01973 [extracellular] -> tyrosine-phosphate [cytosol] + ADP [cytosol]
   Genes: ROR1

101. (No45)
   pmet_HMR_7617 [cytosol] + 5.0505e-06 prot_P54760 [extracellular] -> tyrosine-phosphate [cytosol] + ADP [cytosol]
   Genes: EPHB4

102. (No46)
   pmet_HMR_7617 [cytosol] + 5.0505e-06 prot_Q08345 [extracellular] -> tyrosine-phosphate [cytosol] + ADP [cytosol]
   Genes: DDR1

103. (No47)
   pmet_HMR_7617 [cytosol] + 5.0505e-06 prot_P07948 [extracellular] -> tyrosine-phosphate [cytosol] + ADP [cytosol]
   Genes: LYN

104. (No48)
   pmet_HMR_7617 [cytosol] + 5.0505e-06 prot_Q86YV5 [extracellular] -> tyrosine-phosphate [cytosol] + ADP [cytosol]
   Genes: PRAG1

105. (No51)
   pmet_HMR_7618 [cytosol] + 1.0767e-06 prot_Q4G0W2 [extracellular] -> L-tyrosine [cytosol] + Pi [cytosol]
   Genes: DUSP28

106. (No52)
   pmet_HMR_7618 [cytosol] + 1.0767e-06 prot_P18031 [extracellular] -> L-tyrosine [cytosol] + Pi [cytosol]
   Genes: PTPN1

107. (No53)
   pmet_HMR_7618 [cytosol] + 2.8607e-07 prot_Q9BY43 [extracellular] -> L-tyrosine [cytosol] + Pi [cytosol]
   Genes: CHMP4A

108. (No54)
   pmet_HMR_7618 [cytosol] + 1.0767e-06 prot_P56180 [extracellular] -> L-tyrosine [cytosol] + Pi [cytosol]
   Genes: TPTE